One subsystem of AGORA2 Helicobacter pylori Hp P 16, a genome-scale metabolic model of Helicobacter pylori Hp P 16, version 2.01: 7 reactions and 13 genes.
Reactions are grouped by the subsystem they have in other AGORA2 strains.

- Acetyl-CoA + Carboxybiotin-carboxyl-carrier protein -> Holocarboxylase (biotin covalent bound to Lys residue of apoC) + Malonyl-CoA in the cytoplasm. Acetyl-CoA:carbon-dioxide ligase (ADP-forming) (EC 6.4.1.2), encoded by AYS05_RS02690 and AYS05_RS03240.
- Acyl coenzyme A + H2O <-> R total + CoA + 2 H+ in the cytoplasm. Acyl-CoA hydrolase, encoded by AYS05_RS03000.
- (R)-Acetoin <-> (S)-Acetoin in the cytoplasm. (R)-Acetoin racemase, encoded by AYS05_RS06880 or WP_000861476.1.
- NAD+ + (S)-2-Hydroxyglutarate <-> 2-Oxoglutarate + H+ + NADH in the cytoplasm. (S)-alpha-hydroxyglutarate dehydrogenase, encoded by AYS05_RS00375 or WP_000285077.1.
- D-Glyceraldehyde + H+ + NADH <-> Glycerol + NAD+ in the cytoplasm. alcohol dehydrogenase (glycerol) (EC 1.1.1.1), encoded by AYS05_RS02130.
- Acetyl-CoA + CO2 + Reduced ferredoxin <-> CoA + Oxidized ferredoxin + H+ + Pyruvate in the cytoplasm. Pyruvate-flavodoxin oxidoreductase (EC 1.2.7.-) (EC 1.2.7.1), encoded by AYS05_RS04935 or AYS05_RS04950 or AYS05_RS04945 or AYS05_RS04940.
- 2-Oxobutanoate + H+ + Pyruvate -> (S)-2-Aceto-2-hydroxybutanoate + CO2 in the cytoplasm. 2-aceto-2-hydroxybutanoate synthase (EC 2.2.1.6), encoded by WP_000751318.1.

Subsystem: Pyruvate metabolism